ROS detoxification in Escherichia coli PA47
Subsystem of AGORA2 Escherichia coli PA47, a genome-scale metabolic model of Escherichia coli PA47, version 2.01. It holds 3 reactions and 8 genes.

- 2 H+ + 2 superoxide → Hydrogen peroxide + O2 in the cytosol. Superoxide Dismutase (EC 1.15.1.1), encoded by BC45_RS02665 or BC45_RS14085 or (BC45_RS14130 or BC45_RS17970).
- Hydrogen peroxide + Reduced thioredoxin → 2 H2O + Oxidized thioredoxin in the cytosol. hydrogen peroxide reductase (thioredoxin) (EC 1.11.1.7), encoded by BC45_RS03305.
- 2 Hydrogen peroxide → 2 H2O + O2 in the cytosol. Hydrogen-Peroxide:Hydrogen-Peroxide Oxidoreductase Ec:1.11.1.6, encoded by BC45_RS21835 or BC45_RS13665 or BC45_RS05690.